One subsystem of filtered-Reactions.tbl (DriesClose/Validation-PaRMMoSaHN), a genome-scale metabolic model of an organism or community that the file does not name: 9 reactions and 5 genes.

- 2-Oxoglutarate + L-Leucine ⇌ L-Glutamate + 4MOP in the cytosol. L-Leucine:2-oxoglutarate aminotransferase (EC 2.6.1.42), encoded by EABAIN_06920.
- 2-Oxoglutarate + L-Valine ⇌ L-Glutamate + 3-Methyl-2-oxobutanoate in the cytosol. L-Valine:2-oxoglutarate aminotransferase (EC 2.6.1.42), encoded by EABAIN_06920.
- 2-Oxoglutarate + L-Isoleucine ⇌ L-Glutamate + 3MOP in the cytosol. L-Isoleucine:2-oxoglutarate aminotransferase (EC 2.6.1.42), encoded by EABAIN_06920.
- 2-Oxoglutarate + L-3-Amino-isobutyrate ⇌ L-Glutamate + 3-Oxo-2-methylpropanoate in the cytosol. L-3-Amino-isobutanoate:2-oxoglutarate aminotransferase (EC 2.6.1.22), encoded by EABAIN_04320.
- NAD + 3-Hydroxyisobutyrate ⇌ H+ + NADH + 3-Oxo-2-methylpropanoate in the cytosol. 3-Hydroxy-2-methylpropanoate:NAD+ oxidoreductase (EC 1.1.1.31), encoded by EABAIN_12165.
- NAD + CoA + 3MOP → CO2 + NADH + 2-Methylbutyryl-CoA in the cytosol. (S)-3-methyl-2-oxopentanoate:NAD+ 2-oxidoreductase (CoA-methylbutanoylating) (EC 1.2.1.25), encoded by EABAIN_00235 and EABAIN_00240.
- NAD + CoA + 3-Methyl-2-oxobutanoate → CO2 + NADH + Isobutyryl-CoA in the cytosol. 3-methyl-2-oxobutanoate:NAD+ oxidoreductase (CoA-mehtylpropanoylating) (EC 1.2.1.25), encoded by EABAIN_00235 and EABAIN_00240.
- NAD + CoA + 4MOP → CO2 + NADH + Isovaleryl-CoA in the cytosol. 4-methyl-2-oxopentanoate:NAD+ oxidoreductase (CoA-mehtylpropanoylating) (EC 1.2.1.25), encoded by EABAIN_00235 and EABAIN_00240.
- NAD + (2R)-3-hydroxy-2-methylpropanoate ⇌ H+ + NADH + (2S)-2-methyl-3-oxopropanoate in the cytosol. 3-Hydroxy-2-methylpropanoate:NAD+ oxidoreductase (EC 1.1.1.31), encoded by EABAIN_12165.

Genes: EABAIN_06920, EABAIN_00235, EABAIN_00240, EABAIN_12165, EABAIN_04320

Subsystem: L-valine degradation I